Methionine Metabolism in an organism or community that the file does not name
Subsystem of YK0001 (franciscozorrilla/melanie_screen_GEMs), a genome-scale metabolic model of an organism or community that the file does not name. It holds 21 reactions and 11 genes.
The model file names no subsystems; reactions are grouped by the subsystem or pathway that their identifiers have in BiGG, VMH, KEGG or MetaCyc, so a group may be only a fragment of its pathway.

reaction | equation | compartment | EC | gene rule | PMID
HSERTA: Homoserine O trans acetylase | Acetyl-CoA + L-Homoserine ⇌ CoA + O Acetyl L homoserine | cytosol | 2.3.1.31 | NZ_CP059048_1_1947 or NZ_CP059048_1_49 | -
AHSERL2: O acetylhomoserine  thiol  lyase | Hydrogen sulfide + O Acetyl L homoserine → Acetate + H+ + L-Homocysteine | cytosol | 2.5.1.49 | NZ_CP059048_1_49 or NZ_CP059048_1_703 | -
METS: Methionine synthase | 5-Methyltetrahydrofolate + L-Homocysteine → H+ + L-Methionine + 5,6,7,8-Tetrahydrofolate | cytosol | 2.1.1.13 | NZ_CP059048_1_1236 | -
METAT: Methionine adenosyltransferase | ATP + H2O + L-Methionine → S-Adenosyl-L-methionine + Phosphate + Diphosphate | cytosol | 2.5.1.6 | NZ_CP059048_1_1930 | -
CYTOM: Cytosine 5 methyltransferase | S-Adenosyl-L-methionine + Cytosine ⇌ S-Adenosyl-L-homocysteine + H+ + 5-Methylcytosine | cytosol | 2.1.1.37 | - | -
AHCYSNS: S-adenosylhomocysteine nucleosidase | S-Adenosyl-L-homocysteine + H2O → Adenine + S-Ribosyl-L-homocysteine | cytosol | 3.2.2.9 | NZ_CP059048_1_1908 | -
RHCCE: S-ribosylhomocysteine cleavage enzyme | S-Ribosyl-L-homocysteine → 4,5-dihydroxy-2,3-pentanedione + L-Homocysteine | cytosol | 4.4.1.21 | NZ_CP059048_1_220 | -
DHPTDCs: 4,5-dihydroxy-2,3-pentanedione cyclization (spontaneous) | 4,5-dihydroxy-2,3-pentanedione → H2O + 4-hydroxy-5-methyl-3(2H)-furanone | cytosol | - | none (spontaneous) | -
METS_1: METS | 5-Methyltetrahydrofolate + L-Homocysteine → L-Methionine + 5,6,7,8-Tetrahydrofolate | cytosol | 2.1.1.13 | NZ_CP059048_1_1236 | -
METOX1s: Methionine oxidation (spontaneous) | Hydrogen peroxide + L-Methionine → H2O + L-Methionine Sulfoxide | cytosol | - | none (spontaneous) | -
METSOXR1: L-methionine-S-oxide reductase | L-Methionine Sulfoxide + Reduced thioredoxin → H2O + L-Methionine + Oxidized thioredoxin | cytosol | 1.8.4.14 | NZ_CP059048_1_146 or NZ_CP059048_1_1663 | -
METOX2s: Methionine oxidation 2 (spontaneous) | Hydrogen peroxide + L-Methionine → H2O + L-methionine-R-sulfoxide | cytosol | - | none (spontaneous) | -
METSOXR2: L-methionine-R-sulfoxide reductase | L-methionine-R-sulfoxide + Reduced thioredoxin → H2O + L-Methionine + Oxidized thioredoxin | cytosol | 1.8.4.14 | NZ_CP059048_1_146 or NZ_CP059048_1_1663 | -
METB1: Metb1 | L-Cysteine + O Acetyl L homoserine → Acetate + L-Cystathionine + H+ | cytosol | 2.5.1.48 | NZ_CP059048_1_703 | -
CYSTGL: Cystathionine g lyase | L-Cystathionine + H2O → 2-Oxobutanoate + L-Cysteine + Ammonium | cytosol | 4.4.1.1 | NZ_CP059048_1_703 | -
SHSL1: O-succinylhomoserine lyase (L-cysteine) | L-Cysteine + O-Succinyl-L-homoserine → L-Cystathionine + H+ + Succinate | cytosol | 2.5.1.48 | NZ_CP059048_1_49 or NZ_CP059048_1_703 | -
CYSTL: Cystathionine b-lyase | L-Cystathionine + H2O → L-Homocysteine + Ammonium + Pyruvate | cytosol | 4.4.1.8 | NZ_CP059048_1_1945 | -
HSST: Homoserine O-succinyltransferase | L-Homoserine + Succinyl-CoA → CoA + O-Succinyl-L-homoserine | cytosol | 2.3.1.46 | NZ_CP059048_1_1947 | -
SHSL2: O succinylhomoserine lyase  H2S | Hydrogen sulfide + O-Succinyl-L-homoserine → L-Homocysteine + Succinate | cytosol | 2.5.1.-, 2.5.1.48 | NZ_CP059048_1_1946 | -
SHSL2r: O-succinylhomoserine lyase (H2S) | Hydrogen sulfide + O-Succinyl-L-homoserine → H+ + L-Homocysteine + Succinate | cytosol | 2.5.1.48 | NZ_CP059048_1_49 or NZ_CP059048_1_703 | -
SHSL4r: O succinylhomoserine lyase  elimination   reversible | H2O + O-Succinyl-L-homoserine → 2-Oxobutanoate + H+ + Ammonium + Succinate | cytosol | 4.2.99.9 | NZ_CP059048_1_1946 or NZ_CP059048_1_703 | -